One subsystem of 742767.3 (emmamglass/ProbioticsAndWomensHealth), a genome-scale metabolic model of Dysgonomonas mossii DSM 22836: 11 reactions and 15 genes.
The model file names no subsystems; reactions are grouped by the subsystem or pathway that their identifiers have in BiGG, VMH, KEGG or MetaCyc, so a group may be only a fragment of its pathway.
Identifiers like dys:G7050_13010 are KEGG genes, often of other species, which seem to stand in for this genome's matching genes.

reaction | equation | compartment | EC | gene rule | PMID
Fumarate Hydratase | L-Malate <=> Fumarate + H2O | cytosol | 4.2.1.2 | dys:G7050_13010 | -
Complex_II | Succinate + Q <=> QH2 + Fumarate | cytosol | 1.3.5.1 | dys:G7050_07900 or dys:G7050_07895 or caba:SBC2_75270 or aps:CFPG_453 or tfo:BFO_1636 | -
Succinate Thiokinase | ATP + CoA + Succinate <=> ADP + Phosphate + Succinyl-CoA | cytosol | 6.2.1.5 | pet:PEIBARAKI_4773 or boa:Bovatus_00833 | -
2-oxoacid dehydrogenase family protein | Succinyl-CoA + Dihydrolipoamide-E <=> S-Succinyldihydrolipoamide-E + CoA | cytosol | 2.3.1.61 | dys:G7050_00545 | -
Malate Dehydrogenase (Nad) | NAD + L-Malate <=> NADH + Oxaloacetate + H+ | cytosol | 1.1.1.299, 1.1.1.37 | dys:G7050_16555 | -
Citrate Synthase | H2O + Acetyl-CoA + Oxaloacetate => Citrate + CoA + H+ | cytosol | 2.3.3.1, 2.3.3.16, 2.3.3.3 | dys:G7050_01405 | -
Aconitate Hydratase | Citrate <=> H2O + cis-Aconitate | cytosol | 4.2.1.3, 4.2.1.4 | dys:G7050_01420 | -
Aconitate Hydratase, Cytoplasmic, Putative / Citrate Hydro-Lyase/Aconitase, Putative | cis-Aconitate + H2O <=> Isocitrate | cytosol | 4.2.1.3 | dys:G7050_01420 | -
Isocitrate:Nadp+ Oxidoreductase | Isocitrate + NADP <=> NADPH + H+ + Oxalosuccinate | cytosol | 1.1.1.42 | nba:CUN60_02420 | -
IDH (ambiguous) | Oxalosuccinate + H+ => CO2 + 2-Oxoglutarate | cytosol | 1.1.1.42, 4.1.1.- | nba:CUN60_02420 | -
Pyruvic Carboxylase | ATP + Pyruvate + H2CO3 => ADP + Phosphate + Oxaloacetate + H+ | cytosol | 6.4.1.1 | sru:SRU_0828 or dys:G7050_01830 | -

Subsystem: Citrate cycle (TCA cycle)